One subsystem of AGORA2 Streptococcus pneumoniae ST556, a genome-scale metabolic model of Streptococcus pneumoniae ST556, version 2.01: 3 reactions.

1. beta-glucuronidase, hyaluronan degradation, EC 3.2.1.31
   H2O + hyaluronan -> D-glucuronate + hyaluronan degradation product 1  (extracellular space)

2. beta-N-acetylhexosaminidase, hyaluronan degradation, EC 3.2.1.52
   H2O + hyaluronan degradation product 1 -> N-acetyl-D-glucosamine + hyaluronan biosynthesis, precursor 1  (extracellular space)

3. beta-glucuronidase, hyaluronan degradation, EC 3.2.1.31
   2 H2O + hyaluronan biosynthesis, precursor 1 -> N-acetyl-D-glucosamine + D-glucuronate  (extracellular space)

Subsystem: Hyaluronan metabolism